1196180.3 (emmamglass/PATHGENN): Nicotinate and nicotinamide metabolism
Organism: Listeria monocytogenes serotype 1/2a str. 02-5993
17 reactions and 23 genes.
The model file names no subsystems; reactions are grouped by the subsystem or pathway that their identifiers have in BiGG, VMH, KEGG or MetaCyc, so a group may be only a fragment of its pathway.
Gene identifiers with a prefix, such as has:Halsa_0295, appear to be sequence matches in KEGG and can belong to other species.

- 2,5-Dihydroxypyridine + O2 → N-Formyl maleamic acid + H+ in the cytosol. 2,5-Dihydroxypyridine:Oxygen 5,6-Oxidoreductase (EC 1.13.11.9), encoded by has:Halsa_0295.
- O2 + L-Aspartate → Iminoaspartate + H2O2 in the cytosol. L-Aspartate Oxidase (EC 1.4.3.16), encoded by lmn:LM5578_2225.
- Glycerone-phosphate + Iminoaspartate → 2 H2O + Phosphate + H+ + Quinolinate in the cytosol. Quinolinate Synthase (EC 2.5.1.72), encoded by lmn:LM5578_2227 or saga:M5M_19155.
- ATP + NAD ⇌ NADP + ADP + H+ in the cytosol. Rxnbwi-19.X (EC 2.7.1.23), encoded by lmo:lmo0968 or lmo:lmo1586.
- H2O + NAD → AMP + 2 H+ + Nicotinamide ribonucleotide in the cytosol. NAD diphosphatase (EC 3.6.1.22, 3.6.1.9), encoded by acra:BSY15_422.
- Nicotinamide ribonucleotide + H2O ⇌ Phosphate + N-Ribosylnicotinamide in the cytosol. Nicotinamide ribonucleotide phosphohydrolase (EC 3.1.3.5), encoded by bih:BIP78_1623 or pbut:DTO10_09525 or pdh:B9T62_01610 or lmr:LMR479A_0138.
- Phosphate + N-Ribosylnicotinamide ⇌ Nicotinamide + H+ + Ribose 1-phosphate in the cytosol. N-Ribosylnicotinamide:orthophosphate ribosyltransferase (EC 2.4.2.1), encoded by lmo:lmo1953 or lmo:lmo1856.
- H2O + Nicotinamide ⇌ NH3 + Niacin in the cytosol. Nicotinamidase (EC 3.5.1.19, 3.5.1.4), encoded by lmo:lmo2571.
- Nicotinate D-ribonucleoside + Phosphate ⇌ Niacin + H+ + Ribose 1-phosphate in the cytosol. Nicotinate D-ribonucleoside:orthophosphate ribosyltransferase (EC 2.4.2.1), encoded by lmo:lmo1953 or lmo:lmo1856.
- PPi + Nicotinate ribonucleotide ⇌ PRPP + Niacin in the cytosol. Nicotinate Phosphoribosyltransferase (EC 2.4.2.11), encoded by lmo:lmo1092 or aaxa:NCTC10138_01451.
- ATP + N-Ribosylnicotinamide ⇌ ADP + H+ + Nicotinamide ribonucleotide in the cytosol. ATP:N-ribosylnicotinamide 5'-phosphotransferase (EC 2.7.1.22), encoded by smf:Smon_0517.
- ATP + Nicotinamide ribonucleotide ⇌ NAD + PPi in the cytosol. Atp:Nicotinamide-Nucleotide Adenylyltransferase, Nucleus (EC 2.7.7.1, 2.7.7.18), encoded by lbw:C3V36_10360 or smf:Smon_0517 or mul:MUL_3692 or lmn:LM5578_1630.
- H2O + Nicotinamide ribonucleotide ⇌ NH3 + Nicotinate ribonucleotide in the cytosol. Nicotinamide-D-ribonucleotide amidohydrolase (EC 3.5.1.42), encoded by lmn:LM5578_1538.
- Nicotinate ribonucleotide + H2O → Nicotinate D-ribonucleoside + Phosphate in the cytosol. Nicotinate D-ribonucleotide phosphohydrolase (EC 3.1.3.5), encoded by bih:BIP78_1623 or pbut:DTO10_09525 or pdh:B9T62_01610 or lmr:LMR479A_0138.
- ATP + Nicotinate ribonucleotide → Deamido-NAD + PPi in the cytosol. Atp:Nicotinamide-Nucleotide Adenylyltransferase, Nucleus (EC 2.7.7.1, 2.7.7.18), encoded by lbw:C3V36_10360 or smf:Smon_0517 or mul:MUL_3692 or lmn:LM5578_1630.
- ATP + NH3 + Deamido-NAD → NAD + PPi + AMP + 2 H+ in the cytosol. Nad(+) Synthetase (EC 6.3.1.5, 6.3.5.1), encoded by lmn:LM5578_1176 or ble:BleG1_2142.
- H2O + Deamido-NAD ⇌ AMP + 2 H+ + Nicotinate ribonucleotide in the cytosol. Deamino-NAD+ nucleotidohydrolase (EC 3.6.1.22, 3.6.1.9), encoded by acra:BSY15_422.

Genes: bih:BIP78_1623, pbut:DTO10_09525, pdh:B9T62_01610, lmr:LMR479A_0138, lbw:C3V36_10360, smf:Smon_0517, mul:MUL_3692, lmn:LM5578_1630, lmo:lmo1953, lmo:lmo1856, has:Halsa_0295, lmn:LM5578_2225, lmn:LM5578_1176, ble:BleG1_2142, lmo:lmo1092, aaxa:NCTC10138_01451, lmn:LM5578_1538, lmn:LM5578_2227, saga:M5M_19155, lmo:lmo0968, lmo:lmo1586, acra:BSY15_422, lmo:lmo2571